superpathway of chorismate metabolism in Loigolactobacillus coryniformis subsp. coryniformis KCTC 3167 = DSM 20001
Subsystem of Lactobacillus coryniformis subsp. coryniformis KCTC 3167 = DSM 20001 (Tjmoutinho/Lactobacillus), a genome-scale metabolic model of Loigolactobacillus coryniformis subsp. coryniformis KCTC 3167 = DSM 20001. It holds 3 reactions and 1 gene.
The model file names no subsystems; reactions are grouped by the subsystem or pathway that their identifiers have in BiGG, VMH, KEGG or MetaCyc, so a group may be only a fragment of its pathway.

1. GTP 7,8-8,9-dihydrolase, EC 3.5.4.16
   H2O + GTP -> Formate + H+ + 7,8-Dihydroneopterin 3'-triphosphate  (cytosol)
   Genes: 913848_._6_._peg_._933

2. 1,4-dihydroxy-2-naphthoate octaprenyltransferase, EC 2.5.1.74
   1-4-Dihydroxy-2-naphthoate + Farnesylfarnesylgeraniol -> CO2 + PPi + 2-Demethylmenaquinol 8  (cytosol)

3. S-adenosylmethione:2-demthylmenaquinole methyltransferase (menaquinone 8), EC 2.1.1.163
   S-Adenosyl-L-methionine + 2-Demethylmenaquinol 8 -> S-Adenosyl-homocysteine + H+ + Menaquinol 8  (cytosol)